One subsystem of universe_draft (cdanielmachado/carveme), a genome-scale metabolic model of an organism or community that the file does not name: 3 reactions.
The model file names no subsystems; reactions are grouped by the subsystem or pathway that their identifiers have in BiGG, VMH, KEGG or MetaCyc, so a group may be only a fragment of its pathway.

- (S)-3-Methyl-2-oxopentanoate + H+ + Lipoamide <=> CO2 + S-(2-Methylbutanoyl)-dihydrolipoamide in the cytosol. 3-Methyl-2-oxopentanoate:lipoamide oxidoreductase(decarboxylating and acceptor-2-methylpropanoylating) (EC 1.2.4.4), no gene assigned.
- Trehalose + Trehalose dimycolate (alpha mycolate + methoxymycolate) + Trehalose dimycolate (alpha mycolate + methoxymycolate) <=> 2 H2O + Tetramycolyl hexaarabinoside (tdm2 + tdm4 + tre) (Mtb) in the cytosol. TMHAS5, no gene assigned.
- Trehalose + Trehalose dimycolate (alpha mycolate + methoxymycolate) + Trehalose dimycolate (alpha mycolate + ketomycolate) <=> 2 H2O + Tetramycolyl hexaarabinoside (tdm3 + tdm4 + tre) (Mtb) in the cytosol. TMHAS6, no gene assigned.

Subsystem: Lipid Metabolism